blankName (saracardoso/Metabolic_Models): Bile acid biosynthesis (part 2 of 2)
Organism: Homo sapiens
230 reactions and 97 genes.

117. MAR01685, EC 1.14.13.15
   5beta-cholestane-3alpha,7alpha,26-triol + NADP+ → 3alpha,7alpha-dihydroxy-5beta-cholestan-26-al + H+ + NADPH  (mitochondria)
   Genes: CYP27A1
   Evidence: PMID 1708392, 9660774 Closed in the default model.

118. MAR01693, EC 1.14.13.15
   3alpha,7alpha-dihydroxy-5beta-cholestan-26-al + NADPH + O2 → 3alpha,7alpha-dihydroxy-5beta-cholestanate + H2O + NADP+  (mitochondria)
   Genes: CYP27A1
   Evidence: PMID 1708392, 9660774 Closed in the default model.

119. RE1807M, EC 1.14.13.67
   3alpha,7alpha-dihydroxy-5beta-cholestan-26-al + H2O + NADP+ → 3alpha,7alpha-dihydroxy-5beta-cholestanate + 2 H+ + NADPH  (mitochondria)
   Genes: CYP27A1
   Evidence: PMID 9660774 Closed in the default model.

120. 5-Beta-Cytochrome P450, Family 27, Subfamily A, Polypeptide 1, EC 1.14.13.15
   5beta-cholestane-3alpha,7alpha,26-triol + H+ + NADPH + O2 → 3alpha,7alpha-dihydroxy-5beta-cholestan-26-al + 2 H2O + NADP+  (mitochondria)
   Genes: CYP27A1 Closed in the default model.

121. RE1804M, EC 1.5.3.11
   5beta-cholestane-3alpha,7alpha,26-triol + NAD+ → 3alpha,7alpha-dihydroxy-5beta-cholestan-26-al + H+ + NADH  (mitochondria)
   Genes: CYP27A1
   Evidence: PMID 9660774 Closed in the default model.

122. MAR01687, EC 1.14.15.15
   5beta-cholestane-3alpha,7alpha-diol + H+ + NADPH + O2 → 5beta-cholestane-3alpha,7alpha,27-triol + H2O + NADP+  (mitochondria)
   Genes: CYP27A1
   Evidence: PMID 11454857 Closed in the default model.

123. MAR01689, EC 1.14.15.15
   5beta-cholestane-3alpha,7alpha,27-triol + NAD+ → 3alpha,7alpha-dihydroxy-5beta-cholestan-27-al + H+ + NADH  (mitochondria)
   Genes: CYP27A1
   Evidence: PMID 9660774 Closed in the default model.

124. MAR01691, EC 1.14.13.15
   3alpha,7alpha-dihydroxy-5beta-cholestan-27-al + H2O + NADP+ → 3alpha,7alpha-dihydroxy-5beta-cholestanate + 2 H+ + NADPH  (mitochondria)
   Genes: CYP27A1
   Evidence: PMID 9660774 Closed in the default model.

125. MAR01699, EC 6.2.1.28, 6.2.1.7
   3alpha,7alpha-dihydroxy-5beta-cholestanate + ATP + CoA → 25(R)DHCA-CoA + AMP + PPi  (endoplasmic reticulum)
   Genes: SLC27A5 or SLC27A2
   Evidence: PMID 10198260, 12543708, 3183523 Closed in the default model.

126. MAR01700, EC 6.2.1.28, 6.2.1.7
   3alpha,7alpha-dihydroxy-5beta-cholestanate + ATP + CoA → 25(R)DHCA-CoA + AMP + PPi  (peroxisome)
   Genes: SLC27A5 or SLC27A2
   Evidence: PMID 10198260, 12543708, 3183523 Closed in the default model.

127. MAR01703, EC 5.1.99.4
   25(R)DHCA-CoA → 25(S)DHCA-CoA  (peroxisome)
   Genes: AMACR
   Evidence: PMID 7649182, 11060344, 10655068 Closed in the default model.

128. MAR01704, EC 1.17.99.3
   25(S)DHCA-CoA + O2 → 3alpha,7alpha-dihydroxy-5beta-cholest-24-enoyl-CoA + H2O2  (peroxisome)
   Genes: ACOX2
   Evidence: PMID 8943006, 8387517 Closed in the default model.

129. MAR01706, EC 4.2.1.107
   3alpha,7alpha-dihydroxy-5beta-cholest-24-enoyl-CoA + H2O → (24R,25R)3alpha,7alpha,24-trihydroxy-5beta-cholestanoyl-CoA  (peroxisome)
   Genes: ACAA1 and EHHADH and HSD17B4
   Evidence: PMID 8902629

130. MAR01708, EC 4.2.1.107
   (24R,25R)3alpha,7alpha,24-trihydroxy-5beta-cholestanoyl-CoA + NAD+ → 3alpha,7alpha-dihydroxy-24-oxo-5beta-cholestanoyl coa + H+ + NADH  (peroxisome)
   Genes: ACAA1 and EHHADH and HSD17B4
   Evidence: PMID 8902629

131. MAR01710, EC 2.3.1.176, 2.3.1.154
   3alpha,7alpha-dihydroxy-24-oxo-5beta-cholestanoyl coa + CoA → chenodeoxycholoyl-CoA + propanoyl-CoA  (peroxisome)
   Genes: ACAA1 or SCP2 or MYO5B
   Evidence: PMID 1703300, 10706581

132. MAR01720, EC 2.3.1.65
   chenodeoxycholoyl-CoA + taurine → CoA + taurochenodeoxycholate  (peroxisome)
   Genes: BAAT
   Evidence: PMID 12810727, 6884990

133. Bile Acid Coenzyme A: Amino Acid N-Acyltransferase, EC 2.3.1.65
   chenodeoxycholoyl-CoA + glycine → CoA + glycochenodeoxycholate  (peroxisome)
   Genes: BAAT Closed in the default model.

134. Hydroxysteroid (17-Beta) Dehydrogenase 4
   (24R,25R)3alpha,7alpha,24-trihydroxy-5beta-cholestanoyl-CoA + 2 H+ + 2 NADPH + O2 → 3alpha,7alpha-dihydroxy-5beta-cholest-24-enoyl-CoA + 3 H2O + 2 NADP+  (peroxisome)
   Genes: HSD17B4

135. Acyl-Coenzyme A Oxidase 2, Branched Chain, EC 1.3.3.6
   3alpha,7alpha-dihydroxy-5beta-cholest-24-enoyl-CoA + FADH2 + 0.5 O2 → (24R,25R)3alpha,7alpha,24-trihydroxy-5beta-cholestanoyl-CoA + FAD  (peroxisome)
   Genes: ACOX2
   Evidence: PMID 11181649 Closed in the default model.

136. Peroxisomal Thiolase 2, EC 2.7.7.4
   7 3alpha,7alpha-dihydroxy-5beta-cholest-24-enoyl-CoA + 3 CO2 + 8 CoA + 2 H2O → 8 propanoyl-CoA + 7 Chenodeoxyglycocholoyl Coenzyme A  (peroxisome)
   Genes: SCP2
   Evidence: PMID 1703300

137. Bile Acid Coenzyme A: Amino Acid N-Acyltransferase, EC 2.3.1.65
   glycine + Chenodeoxyglycocholoyl Coenzyme A → CoA + glycochenodeoxycholate  (peroxisome)
   Genes: BAAT

138. Alpha-Methylacyl Coenzyme A Racemase (Reductase), EC 5.1.99.4
   25(R)DHCA-CoA + 0.5 O2 → 3alpha,7alpha-dihydroxy-5beta-cholest-24-enoyl-CoA + H2O  (peroxisome)
   Genes: AMACR

139. Propionyl Coenzyme A C2-Trimethyltridecanoyltransferase, EC 2.3.1.154
   25(R)DHCA-CoA + CoA + O2 → chenodeoxycholoyl-CoA + H2O + propanoyl-CoA  (peroxisome)
   Genes: SCP2
   Evidence: PMID 10706581

140. MAR01727, EC 6.2.1.7
   AMP + chenodeoxycholoyl-CoA + PPi → ATP + chenodiol + CoA  (endoplasmic reticulum)
   Genes: SLC27A5 or SLC27A2
   Evidence: PMID 10749848, 10884298, 15026425, 438652, 6173037 Closed in the default model.

141. MAR01735, EC 1.14.13.98
   cholesterol + H+ + NADPH + O2 → 24-hydroxycholesterol + H2O + NADP+  (cytosol)
   Genes: CYP46A1
   Evidence: PMID 14640697, 10377398

142. MAR01737, EC 1.14.13.99
   24-hydroxycholesterol + H+ + NADPH + O2 → cholest-5-ene-3beta,7alpha,24(S)-triol + H2O + NADP+  (cytosol)
   Genes: CYP39A1
   Evidence: PMID 10748047 Closed in the default model.

143. MAR01738, EC 1.1.1.181
   cholest-5-ene-3beta,7alpha,24(S)-triol + NAD+ → 4-cholesten-7alpha,24(S)-diol-3-one + H+ + NADH  (cytosol)
   Genes: HSD3B7
   Evidence: PMID 12679481, 11067870 Closed in the default model.

144. MAR01739, EC 1.14.13.95
   4-cholesten-7alpha,24(S)-diol-3-one + H+ + NADPH + O2 → 4-cholesten-7alpha,12alpha,24(S)-triol-3-one + H2O + NADP+  (cytosol)
   Genes: CYP8B1
   Evidence: PMID 10051404 Closed in the default model.

145. MAR01740, EC 1.3.1.3
   4-cholesten-7alpha,12alpha,24(S)-triol-3-one + H+ + NADPH → 5beta-cholestan-7alpha,12alpha,24(S)-triol-3-one + NADP+  (cytosol)
   Genes: AKR1D1
   Evidence: PMID 7508385 Closed in the default model.

146. MAR01742, EC 1.1.1.50
   5beta-cholestan-7alpha,12alpha,24(S)-triol-3-one + H+ + NADPH → 5beta-cholestan-3alpha,7alpha,12alpha,24(S)-tetrol + NADP+  (cytosol)
   Genes: AKR1C4
   Evidence: PMID 11158055 Closed in the default model.

147. MAR01741, EC 1.3.1.3
   4-cholesten-7alpha,24(S)-diol-3-one + H+ + NADPH → 5beta-cholestan-7alpha,24(S)-diol-3-one + NADP+  (cytosol)
   Genes: AKR1D1
   Evidence: PMID 7508385 Closed in the default model.

148. MAR01743, EC 1.1.1.50
   5beta-cholestan-7alpha,24(S)-diol-3-one + H+ + NADPH → 5beta-cholestan-3alpha,7alpha,24(S)-triol + NADP+  (cytosol)
   Genes: AKR1C4
   Evidence: PMID 11158055 Closed in the default model.

149. MAR01746, EC 1.14.13.15
   5beta-cholestan-3alpha,7alpha,12alpha,24(S)-tetrol + H+ + NADPH + O2 → 5beta-cholestan-3alpha,7alpha,12alpha,24(S),27-pentol + H2O + NADP+  (mitochondria)
   Genes: CYP27A1
   Evidence: PMID 1708392, 2019602, 9660774 Closed in the default model.

150. MAR01748, EC 1.14.13.15
   5beta-cholestan-3alpha,7alpha,12alpha,24(S),27-pentol + H+ + NADPH + O2 → 3alpha,7alpha,12alpha,24(S)-tetrahydroxy-5beta-cholestan-27-al + 2 H2O + NADP+  (mitochondria)
   Genes: CYP27A1
   Evidence: PMID 1708392, 9660774 Closed in the default model.

151. MAR01750, EC 1.14.13.15
   3alpha,7alpha,12alpha,24(S)-tetrahydroxy-5beta-cholestan-27-al + NADPH + O2 → H2O + NADP+ + tetraHCA  (mitochondria)
   Genes: CYP27A1
   Evidence: PMID 1708392, 9660774 Closed in the default model.

152. MAR01747, EC 1.14.13.15
   5beta-cholestan-3alpha,7alpha,24(S)-triol + H+ + NADPH + O2 → 5beta-cholestan-3alpha,7alpha,24(S),27-tetrol + H2O + NADP+  (mitochondria)
   Genes: CYP27A1
   Evidence: PMID 1708392, 2019602, 9660774 Closed in the default model.

153. MAR01749, EC 1.14.13.15
   5beta-cholestan-3alpha,7alpha,24(S),27-tetrol + H+ + NADPH + O2 → 3alpha,7alpha,24(S)-trihydroxy-5beta-cholestan-27-al + 2 H2O + NADP+  (mitochondria)
   Genes: CYP27A1
   Evidence: PMID 1708392, 9660774 Closed in the default model.

154. MAR01751, EC 1.14.13.15
   3alpha,7alpha,24(S)-trihydroxy-5beta-cholestan-27-al + NADPH + O2 → 3,7,24THCA + H2O + NADP+  (mitochondria)
   Genes: CYP27A1
   Evidence: PMID 1708392, 9660774 Closed in the default model.

155. MAR01754, EC 6.2.1.7
   ATP + CoA + tetraHCA → 25(R)TetraHCA-CoA + AMP + PPi  (cytosol)
   Genes: SLC27A5 or SLC27A2
   Evidence: PMID 10479480, 10749848, 11980911 Closed in the default model.

156. MAR01756, EC 6.2.1.7
   3,7,24THCA + ATP + CoA → 3,7,24THCA-CoA + AMP + PPi  (cytosol)
   Genes: SLC27A5 or SLC27A2
   Evidence: PMID 10479480, 10749848, 11980911 Closed in the default model.

157. MAR01760, EC 5.1.99.4
   25(R)TetraHCA-CoA → (24R,25R)3alpha,7alpha,12alpha,24-tetrahydroxy-5beta-cholestanoyl-CoA  (peroxisome)
   Genes: AMACR
   Evidence: PMID 7649182, 11060344, 10655068 Closed in the default model.

158. MAR01761, EC 5.1.99.4
   3,7,24THCA-CoA → (24R,25R)3alpha,7alpha,24-trihydroxy-5beta-cholestanoyl-CoA  (peroxisome)
   Genes: AMACR
   Evidence: PMID 7649182, 11060344, 10655068 Closed in the default model.

159. MAR01762, EC 1.14.13.15
   cholesterol + H+ + NADPH + O2 → 27-hydroxycholesterol + H2O + NADP+  (mitochondria)
   Genes: CYP27A1
   Evidence: PMID 1708392

160. MAR01765, EC 1.14.13.100
   27-hydroxycholesterol + H+ + NADPH + O2 → cholest-5-ene-3beta,7alpha,27-triol + H2O + NADP+  (cytosol)
   Genes: CYP7B1
   Evidence: PMID 10588945

161. MAR01766, EC 1.1.1.181
   cholest-5-ene-3beta,7alpha,27-triol + NAD+ → 4-cholesten-7alpha,27-diol-3-one + H+ + NADH  (cytosol)
   Genes: HSD3B7
   Evidence: PMID 12679481, 11067870 Closed in the default model.

162. MAR01767, EC 1.14.13.95
   4-cholesten-7alpha,27-diol-3-one + H+ + NADPH + O2 → 4-cholesten-7alpha,12alpha,27-triol-3-one + H2O + NADP+  (cytosol)
   Genes: CYP8B1
   Evidence: PMID 10051404 Closed in the default model.

163. MAR01768, EC 1.3.1.3
   4-cholesten-7alpha,12alpha,27-triol-3-one + H+ + NADPH → 5beta-cholestan-7alpha,12alpha,27-triol-3-one + NADP+  (cytosol)
   Genes: AKR1D1
   Evidence: PMID 7508385 Closed in the default model.

164. MAR01770, EC 1.1.1.50
   5beta-cholestan-7alpha,12alpha,27-triol-3-one + H+ + NADPH → 5beta-cholestane-3alpha,7alpha,12alpha,26-tetrol + NADP+  (cytosol)
   Genes: AKR1C4
   Evidence: PMID 11158055 Closed in the default model.

165. MAR01769, EC 1.3.1.3
   4-cholesten-7alpha,27-diol-3-one + H+ + NADPH → 5beta-cholestan-7alpha,27-diol-3-one + NADP+  (cytosol)
   Genes: AKR1D1
   Evidence: PMID 7508385 Closed in the default model.

166. MAR01771, EC 1.1.1.50
   5beta-cholestan-7alpha,27-diol-3-one + H+ + NADPH → 5beta-cholestane-3alpha,7alpha,26-triol + NADP+  (cytosol)
   Genes: AKR1C4
   Evidence: PMID 11158055 Closed in the default model.

167. MAR01776, EC 1.14.99.38
   cholesterol + H+ + NADPH + O2 → 25-hydroxycholesterol + H2O + NADP+  (endoplasmic reticulum)
   Genes: CH25H
   Evidence: PMID 9852097

168. MAR01777, EC 1.14.13.100
   25-hydroxycholesterol + H+ + NADPH + O2 → cholest-5-ene-3beta,7alpha,25-triol + H2O + NADP+  (endoplasmic reticulum)
   Genes: CYP7B1
   Evidence: PMID 10588945

169. MAR01781, EC 1.14.99.38
   cholesterol + H+ + NADPH + O2 → 20-hydroxycholesterol + H2O + NADP+  (endoplasmic reticulum)
   Genes: CH25H
   Evidence: PMID 9852097 Closed in the default model.

170. MAR01783, EC 1.1.1.145, 5.3.3.1
   20-hydroxycholesterol + NAD+ → 7alpha-hydroxycholest-4-en-3-one + H+ + NADH  (endoplasmic reticulum)
   Genes: HSD3B1 or HSD3B2
   Evidence: PMID 11067870, 11454857, 10599696, 1401999 Closed in the default model.

171. MAR01784, EC 1.14.99.38
   cholesterol + H+ + NADPH + O2 → 26-hydroxycholesterol + H2O + NADP+  (mitochondria)
   Genes: CH25H
   Evidence: PMID 9852097

172. RE2814M, EC 3.5.1.14
   26-hydroxycholesterol + NAD+ → H+ + NADH + 7alpha-hydroxycholest-4-en-3-one  (mitochondria) Closed in the default model.

173. MAR01785, EC 1.14.99.38
   cholesterol + H+ + NADPH + O2 → 26-hydroxycholesterol + H2O + NADP+  (endoplasmic reticulum)
   Genes: CH25H
   Evidence: PMID 9852097 Closed in the default model.

174. MAR01787
   26-hydroxycholesterol + NAD+ → 7alpha-hydroxycholest-4-en-3-one + H+ + NADH  (endoplasmic reticulum) Closed in the default model.

175. Oxysterol 7Alpha-Hydroxylase
   26-hydroxycholesterol + H+ + NADPH + O2 → H2O + NADP+ + cholest-5-ene-3beta,7alpha,27-triol  (endoplasmic reticulum)
   Genes: CYP7B1

176. MAR01786, EC 1.14.99.38
   cholesterol + H+ + NADPH + O2 → 26-hydroxycholesterol + H2O + NADP+  (cytosol)
   Genes: CH25H
   Evidence: PMID 9852097 Closed in the default model.

177. MAR01797, EC 1.14.13.-
   26-hydroxycholesterol + H+ + NADPH + O2 → cholest-5-ene-3beta,7alpha,27-triol + H2O + NADP+  (cytosol)
   Genes: CYP2E1 or CYP27A1
   Evidence: PMID 11181760, 11067870, 11454857 Closed in the default model.

178. MAR01802, EC 1.14.13.-
   5beta-cholestan-3alpha,7alpha,12alpha-triol + H+ + NADPH + O2 → 5beta-cholestane-3alpha,7alpha,12alpha,27-tetraol + H2O + NADP+  (mitochondria)
   Genes: CYP2E1 or CYP27A1
   Evidence: PMID 9660774, 9660774, 9210654 Closed in the default model.

179. MAR01810, EC 1.14.13.67
   5beta-cholestan-3alpha,7alpha,12alpha-triol + H+ + NADPH + O2 → 5beta-cholestane-3alpha,7alpha,12alpha,25-tetrol + H2O + NADP+  (endoplasmic reticulum)
   Genes: CYP3A4
   Evidence: PMID 11454857, 9931427, 10706592

180. MAR01811, EC 1.14.13.15
   5beta-cholestane-3alpha,7alpha,12alpha,25-tetrol + H+ + NADPH + O2 → 5beta-cholestane-3alpha,7alpha,12alpha,24s,25-pentol + H2O + NADP+  (endoplasmic reticulum)
   Genes: CYP27A1
   Evidence: PMID 11454857

181. MAR01813, EC 1.1.1.-
   3alpha,7alpha,12alpha,25-tetrahydroxy-5beta-cholestane-24-one + H+ + NADPH ⇌ 5beta-cholestane-3alpha,7alpha,12alpha,24s,25-pentol + NADP+  (endoplasmic reticulum)
   Genes: HSD17B14 or HSD3B7 or DHRS2 or HTATIP2 or RDH10 or MDH1B or RDH12 or CBR4 or CTBP1 or RDH13 or BDH2 or HSD11B1L or SDR9C7 or SDR16C5 or HSD11B2 or SDR42E2 or SDR42E1 or WWOX or AKR1C1 or ADH5 or AKR1B10 or HSD17B11 or AKR1C4 or HSD17B8 or AKR1B15 or RDH14
   Evidence: PMID 9931427, 10706592

182. MAR01831, EC 1.14.13.17
   cholate + H2O + NADP+ → 3alpha,12alpha-dihydroxy-5beta-cholanate + H+ + NADPH + O2  (endoplasmic reticulum)
   Genes: CYP7A1
   Evidence: PMID 12393855, 11344576 Closed in the default model.

183. MAR01833, EC 6.2.1.7
   3alpha,12alpha-dihydroxy-5beta-cholanate + ATP + CoA → AMP + deoxycholoyl-CoA + PPi  (endoplasmic reticulum)
   Genes: SLC27A5 or SLC27A2
   Evidence: PMID 6639941 Closed in the default model.

184. UDP-Glucuronosyltransferase (UGT) ER (deoxycholic acid), EC 2.4.1.17
   3alpha,12alpha-dihydroxy-5beta-cholanate + UDP-glucuronate → UDP + Deoxycholic acid-24glucuronide, CDA-24G  (endoplasmic reticulum)
   Genes: UGT2B7 or UGT2A1
   Evidence: PMID 23756265, 21995321 Closed in the default model.

185. UDP-Glucuronosyltransferase (UGT) ER (deoxycholic acid), EC 2.4.1.17
   3alpha,12alpha-dihydroxy-5beta-cholanate + UDP-glucuronate → UDP + Deoxycholic acid-3glucuronide, CDA-3G  (endoplasmic reticulum)
   Genes: UGT2B7 or UGT2A1
   Evidence: PMID 23756265, 21995321 Closed in the default model.

186. MAR01840, EC 1.14.13.95
   H+ + lithocholate + NADPH + O2 → 3alpha,12alpha-dihydroxy-5beta-cholanate + H2O + NADP+  (endoplasmic reticulum)
   Genes: CYP8B1
   Evidence: PMID 11980911 Closed in the default model.

187. MAR01842, EC 6.2.1.-, 2.3.1.65
   AMP + H+ + PPi + taurolithocholate → ATP + lithocholate + taurine  (peroxisome)
   Genes: BAAT
   Evidence: PMID 11980911, 11980911 Closed in the default model.

188. MAR01846, EC 2.8.2.14
   glycolithocholate + PAPS → H+ + PAP + sulfoglycolithocholate  (cytosol)
   Genes: SULT2A1

189. MAR03908, EC 1.13.11.20
   cysteine + O2 → 3-sulfinoalanine + 2 H+  (cytosol)
   Genes: CDO1
   Evidence: PMID 7524679

190. MAR03910, EC 4.1.1.15, 4.1.1.29
   3-sulfinoalanine + 2 H+ → CO2 + hypotaurine  (cytosol)
   Genes: GAD1 or GAD2 or CSAD
   Evidence: PMID 1516767, 6128735, 6956856 Closed in the default model.

191. MAR08063
   2 3-sulfinoalanine + 2 H+ + O2 → 2 L-cysteate  (cytosol) Closed in the default model.

192. MAR08065, EC 4.1.1.15, 4.1.1.29
   H+ + L-cysteate → CO2 + taurine  (cytosol)
   Genes: GAD1 or GAD2 or CSAD Closed in the default model.

193. MAR04679, EC 1.13.11.19
   cysteamine + O2 → H+ + hypotaurine  (cytosol)
   Genes: ADO
   Evidence: PMID 17153586, 17581819, 3657558

194. MAR08064
   2 3-sulfinoalanine + 2 H+ + O2 → 2 L-cysteate  (mitochondria) Closed in the default model.

195. Cytochrome P450, Family 46, Subfamily A, Polypeptide 1
   cholesterol + H+ + NADPH + O2 → H2O + NADP+ + 24-hydroxycholesterol  (endoplasmic reticulum)
   Genes: CYP46A1 Closed in the default model.

196. Oxysterol 7-Alpha-Hydroxylase, EC 1.14.13.15
   H+ + NADPH + O2 + 24-hydroxycholesterol → H2O + NADP+ + cholest-5-ene-3beta,7alpha,24(S)-triol  (endoplasmic reticulum)
   Genes: CYP39A1 Closed in the default model.

197. Steroid Delta-Isomerase, EC 5.3.3.1
   NAD+ + 20-hydroxycholesterol → H+ + NADH + 7alpha-hydroxycholest-4-en-3-one  (mitochondria)
   Genes: HSD3B1 or HSD3B2
   Evidence: PMID 10599696, 11067870, 11454857, 1401999 Closed in the default model.

198. 3Alpha-Hydroxysteroid 3-Dehydrogenase (Si-Specific), EC 1.1.1.50
   5beta-cholestane-3alpha,7alpha-diol + 2 NADP+ → 2 H+ + 2 NADPH + 7alpha-hydroxycholest-4-en-3-one  (mitochondria)
   Evidence: PMID 11454857 Closed in the default model.

199. Formation of 7-Ketolithocholate
   H+ + NADPH + O2 + Chenodeoxycholate → 2 H2O + NADP+ + 7-Ketolithocholate  (cytosol)
   Evidence: PMID 11344576, 6631218

200. Formation of Ursodeoxycholate
   H+ + NADPH + 7-Ketolithocholate → NADP+ + ursodeoxycholate  (cytosol)
   Evidence: PMID 11344576, 6631218

201. Formation of Ursodeoxycholyl Coa
   ATP + CoA + ursodeoxycholate → AMP + PPi + Ursodeoxycholyl Coenzyme A  (cytosol)
   Evidence: PMID 11344576, 6631218

202. Ursodeoxycholic acid sulfotransferase, EC 2.8.2.14
   PAPS + ursodeoxycholate → H+ + PAP + Ursodeoxycholic acid 3-sulfate  (cytosol)
   Genes: SULT2A1
   Evidence: PMID 16949895, 19131563, 25210150

203. MAR10128
   ATP + CoA + ursodeoxycholate → AMP + PPi + ursodeoxycholoyl-CoA  (cytosol)

204. MAR10129
   H2O + ursodeoxycholoyl-CoA → CoA + H+ + ursodeoxycholate  (cytosol) Closed in the default model.

205. 3-dehydro-chenodehydroxycholic acid formation, EC 1.14.13.97
   H+ + NADPH + O2 + Chenodeoxycholate → 2 H2O + NADP+ + 3-Dehydrochenodeoxychollyc acid; 7oxo-3alpha-hydroxy-5beta-cholan-24-oic acid  (cytosol)
   Genes: CYP3A4
   Evidence: PMID 15708356, 17263554 Closed in the default model.

206. UDP-Glucuronosyltransferase (UGT) (cholic acid), EC 2.4.1.17
   cholate + UDP-glucuronate → UDP + Cholic acid-24glucuronide, CA-24G  (endoplasmic reticulum)
   Genes: UGT2A1
   Evidence: PMID 10529008, 8244999, 21995321, 23756265 Closed in the default model.

207. UDP-Glucuronosyltransferase (UGT) cytosolic (chenodeoxycholic acid), EC 2.4.1.17
   UDP-glucuronate + Chenodeoxycholate → UDP + Chenodeoxycholic acid-24glucuronide, CDCA-24G  (cytosol)
   Genes: UGT2A3 or UGT2A1 or UGT1A3
   Evidence: PMID 17058234, 23756265, 25210150 Closed in the default model.

208. UDP-Glucuronosyltransferase (UGT) (chenodeoxycholic acid), EC 2.4.1.17
   UDP-glucuronate + Chenodeoxycholate → UDP + Chenodeoxycholic acid-24glucuronide, CDCA-24G  (endoplasmic reticulum)
   Genes: UGT2A3 or UGT2A1 or UGT1A3
   Evidence: PMID 17058234, 23756265, 25210150 Closed in the default model.

209. UDP-Glucuronosyltransferase (UGT) cytosolic (chenodeoxycholic acid), EC 2.4.1.17
   UDP-glucuronate + Chenodeoxycholate → UDP + Chenodeoxycholic acid-3glucuronide, CDCA-3G  (cytosol)
   Genes: UGT2A3 or UGT2B7 or UGT2A1
   Evidence: PMID 17058234, 23756265, 25210150, 16749861, 10529008 Closed in the default model.

210. UDP-Glucuronosyltransferase (UGT) ER (chenodeoxycholic acid), EC 2.4.1.17
   UDP-glucuronate + Chenodeoxycholate → UDP + Chenodeoxycholic acid-3glucuronide, CDCA-3G  (endoplasmic reticulum)
   Genes: UGT2A3 or UGT2B7 or UGT2A1
   Evidence: PMID 17058234, 23756265, 25210150, 16749861, 10529008 Closed in the default model.

211. Chenodeoxycholic acid 6alpha-hydroxylase, EC 1.14.13.97
   H+ + NADPH + O2 + Chenodeoxycholate → H2O + NADP+ + Hyocholic acid; gamma-Muricholate  (cytosol)
   Genes: CYP3A4
   Evidence: PMID 10216279, 17263554 Closed in the default model.

212. UDP-Glucuronosyltransferase (UGT) cytosolic (hyocholic acid), EC 2.4.1.17
   UDP-glucuronate + Hyocholic acid; gamma-Muricholate → UDP + Hyocholic acid-24glucuronide, HCA-24G  (cytosol)
   Genes: UGT2A3 or UGT2B7 or UGT2A1
   Evidence: PMID 10529008, 8244999, 21995321, 23756265 Closed in the default model.

213. UDP-Glucuronosyltransferase (UGT) cytosolic (hyocholic acid), EC 2.4.1.17
   UDP-glucuronate + Hyocholic acid; gamma-Muricholate → UDP + Hyocholic acid-6glucuronide, HCA-6G  (cytosol)
   Genes: UGT2B4 or UGT2B7
   Evidence: PMID 10529008, 8244999, 23756265 Closed in the default model.

214. UDP-Glucuronosyltransferase (UGT) (hyocholic acid), EC 2.4.1.17
   UDP-glucuronate + Hyocholic acid; gamma-Muricholate → UDP + Hyocholic acid-24glucuronide, HCA-24G  (endoplasmic reticulum)
   Genes: UGT2A3 or UGT2B7 or UGT2A1
   Evidence: PMID 10529008, 8244999, 21995321, 23756265 Closed in the default model.

215. UDP-Glucuronosyltransferase (UGT) ER (hyocholic acid), EC 2.4.1.17
   UDP-glucuronate + Hyocholic acid; gamma-Muricholate → UDP + Hyocholic acid-6glucuronide, HCA-6G  (endoplasmic reticulum)
   Genes: UGT2B4 or UGT2B7
   Evidence: PMID 10529008, 8244999, 23756265 Closed in the default model.

216. UDP-Glucuronosyltransferase (UGT) (hyodeoxycholic acid), EC 2.4.1.17
   UDP-glucuronate + hyodeoxycholate → H+ + UDP + Hyodeoxycholic acid-24glucuronide, HDCA-24G  (endoplasmic reticulum)
   Genes: UGT2A3 or UGT2A1 or UGT1A3
   Evidence: PMID 10529008, 8244999, 21995321, 23756265 Closed in the default model.

217. UDP-Glucuronosyltransferase (UGT) ER (hyodeoxycholic acid), EC 2.4.1.17
   UDP-glucuronate + hyodeoxycholate → H+ + UDP + Hyodeoxycholic acid-6glucuronide, HDCA-6G  (endoplasmic reticulum)
   Genes: UGT2A3 or UGT2B4 or UGT2B7 or UGT2A1
   Evidence: PMID 10529008, 8244999, 23756265 Closed in the default model.

218. UDP-Glucuronosyltransferase (UGT) ER (lithocholic acid), EC 2.4.1.17
   lithocholate + UDP-glucuronate → UDP + Lithocholic acid-24glucuronide, CDCA-24G  (endoplasmic reticulum)
   Genes: UGT2A3 or UGT2B7 or UGT2A1 or UGT1A3
   Evidence: PMID 17058234, 23756265, 25210150 Closed in the default model.

219. UDP-Glucuronosyltransferase (UGT) ER (lithocholic acid), EC 2.4.1.17
   lithocholate + UDP-glucuronate → UDP + Lithocholic acid-3glucuronide, CDCA-3G  (endoplasmic reticulum)
   Genes: UGT2A3 or UGT2B7 or UGT2A1
   Evidence: PMID 17058234, 23756265, 25210150, 16749861, 10529008, 21995321 Closed in the default model.

220. Taurodeoxycholic acid sulfotransferase, EC 2.8.2.14
   PAPS + taurodeoxycholate → H+ + PAP + Taurodeoxycholic acid 3-sulfate  (cytosol)
   Genes: SULT2A1
   Evidence: PMID 16949895, 19131563, 25210150 Closed in the default model.

221. MAR10080
   ATP + CoA + alpha-muricholic acid → AMP + PPi + alpha-muricholoyl-CoA  (cytosol)
   Evidence: PMID 17404808, 19498215 Closed in the default model.

222. MAR10092
   H2O + alpha-muricholoyl-CoA → CoA + H+ + alpha-muricholic acid  (cytosol)
   Evidence: PMID 12810727, 6884990 Closed in the default model.

223. MAR10094, EC 6.2.1.7
   ATP + CoA + beta-muricholic acid → AMP + PPi + beta-muricholoyl-CoA  (cytosol)
   Evidence: PMID 12810727, 6884990 Closed in the default model.

224. MAR10095
   H2O + beta-muricholoyl-CoA → CoA + H+ + beta-muricholic acid  (cytosol)
   Evidence: PMID 12810727, 6884990 Closed in the default model.

225. MAR10097, EC 6.2.1.7
   ATP + CoA + omega-muricholic acid → AMP + PPi + omega-muricholoyl-CoA  (cytosol)
   Evidence: PMID 12810727, 6884990 Closed in the default model.

226. MAR10098
   H2O + omega-muricholoyl-CoA → CoA + H+ + omega-muricholic acid  (cytosol)
   Evidence: PMID 12810727, 6884990 Closed in the default model.

227. MAR10105, EC 6.2.1.7
   ATP + CoA + hyocholic acid → AMP + PPi + hyocholoyl-CoA  (cytosol)
   Evidence: PMID 12810727, 6884990 Closed in the default model.

228. MAR10106
   H2O + hyocholoyl-CoA → CoA + H+ + hyocholic acid  (cytosol)
   Evidence: PMID 12810727, 6884990 Closed in the default model.

229. MAR10111, EC 6.2.1.7
   ATP + CoA + dehydrocholic acid → AMP + PPi + dehydrocholoyl-CoA  (cytosol)
   Evidence: PMID 12810727, 6884990 Closed in the default model.

230. MAR10112
   H2O + dehydrocholoyl-CoA → CoA + H+ + dehydrocholic acid  (cytosol)
   Evidence: PMID 12810727, 6884990 Closed in the default model.